AGORA2 Bacteroides clarus YIT 12056: Peptide metabolism
Organism: Bacteroides clarus YIT 12056
18 reactions and 4 genes.

reaction | equation | compartment | EC | gene rule | PMID
ALAASP1c: Hydrolysis of L-alanyl-L-aspartate | L-alanyl-L-aspartate + H2O <=> L-alanine + L-aspartate | cytosol | 3.4.11.23 | (g.3280.peg.2156 or g.3280.peg.1556) or (g.3280.peg.1028 or g.3280.peg.1405) | -
ALAGLN1c: Hydrolysis of L-alanyl-L-glutamine | L-alanyl-L-glutamine + H2O <=> L-alanine + L-glutamine | cytosol | 3.4.11.23 | (g.3280.peg.2156 or g.3280.peg.1556) or (g.3280.peg.1028 or g.3280.peg.1405) | -
ALAGLU1c: Hydrolysis of L-alanyl-L-glutamate | L-alanyl-L-glutamate + H2O <=> L-alanine + L-glutamate | cytosol | 3.4.11.23 | (g.3280.peg.1556 or g.3280.peg.2156) or (g.3280.peg.1028 or g.3280.peg.1405) | -
ALAGLY1c: Hydrolysis of L-alanylglycine | L-alanylglycine + H2O <=> L-alanine + Glycine | cytosol | 3.4.11.23 | (g.3280.peg.1556 or g.3280.peg.2156) or (g.3280.peg.1028 or g.3280.peg.1405) | -
ALAHIS1c: Hydrolysis of L-alanyl-L-histidine | L-alanyl-L-histidine + H2O <=> L-alanine + L-histidine | cytosol | 3.4.11.23 | (g.3280.peg.1556 or g.3280.peg.2156) or (g.3280.peg.1405 or g.3280.peg.1028) | -
ALALEU1c: Hydrolysis of L-alanyl-L-leucine | L-alanyl-L-leucine + H2O <=> L-alanine + L-leucine | cytosol | 3.4.11.23 | (g.3280.peg.2156 or g.3280.peg.1556) or (g.3280.peg.1405 or g.3280.peg.1028) | -
ALATHR1c: Hydrolysis of L-alanyl-L-threonine | L-alanyl-L-threonine + H2O <=> L-alanine + L-threonine | cytosol | 3.4.11.23 | (g.3280.peg.2156 or g.3280.peg.1556) or (g.3280.peg.1028 or g.3280.peg.1405) | -
METALA1c: Hydrolysis of L-methionyl-L-alanine | H2O + L-methionyl-L-alanine <=> L-alanine + L-methionine | cytosol | 3.4.11.23 | (g.3280.peg.2156 or g.3280.peg.1556) or (g.3280.peg.1028 or g.3280.peg.1405) | -
GLYMET1c: Hydrolysis of Glycyl-L-methionine | Glycyl-L-methionine + H2O <=> Glycine + L-methionine | cytosol | 3.4.11.23 | (g.3280.peg.2156 or g.3280.peg.1556) or (g.3280.peg.1405 or g.3280.peg.1028) | -
GLYASN1c: Hydrolysis of Glycyl-L-asparagine | Glycyl-L-asparagine + H2O <=> L-asparagine + Glycine | cytosol | 3.4.11.23 | (g.3280.peg.1556 or g.3280.peg.2156) or (g.3280.peg.1028 or g.3280.peg.1405) | -
GLYASP1c: Hydrolysis of Glycyl-L-aspartate | Glycyl-L-aspartate + H2O <=> L-aspartate + Glycine | cytosol | 3.4.11.23 | (g.3280.peg.2156 or g.3280.peg.1556) or (g.3280.peg.1405 or g.3280.peg.1028) | -
GLYGLN1c: Hydrolysis of Glycyl-L-glutamine | Glycyl-L-glutamine + H2O <=> L-glutamine + Glycine | cytosol | 3.4.11.23 | (g.3280.peg.1556 or g.3280.peg.2156) or (g.3280.peg.1405 or g.3280.peg.1028) | -
GLYGLU1c: Hydrolysis of Glycyl-L-glutamate | Glycyl-L-glutamate + H2O <=> L-glutamate + Glycine | cytosol | 3.4.11.23 | (g.3280.peg.1556 or g.3280.peg.2156) or (g.3280.peg.1028 or g.3280.peg.1405) | -
GLYLEUHYDROc: Hydrolysis of Glycylleucine | Glycylleucine + H2O <=> Glycine + L-leucine | cytosol | 3.4.11.2 | (g.3280.peg.2156 or g.3280.peg.1556) or (g.3280.peg.1405 or g.3280.peg.1028) | -
GLYPHEHYc: Hydrolysis of Glycylphenylalanine | Glycylphenylalanine + H2O <=> Glycine + L-phenylalanine | cytosol | 3.4.11.2 | (g.3280.peg.2156 or g.3280.peg.1556) or (g.3280.peg.1028 or g.3280.peg.1405) | -
GLYPROPRO1c: Hydrolysis of Prolylglycine | Glycylproline + H2O <=> Glycine + L-proline | cytosol | 3.4.13.18 | (g.3280.peg.1556 or g.3280.peg.2156) or (g.3280.peg.1405 or g.3280.peg.1028) | -
GLYTYR1c: Hydrolysis of Glycyl-L-tyrosine | Glycyl-L-tyrosine + H2O <=> Glycine + L-tyrosine | cytosol | 3.4.11.23 | (g.3280.peg.2156 or g.3280.peg.1556) or (g.3280.peg.1028 or g.3280.peg.1405) | -
AMPTASEGC: Gly-Cys aminopeptidase | Gly-Cys + H2O => L-cysteine + Glycine | cytosol | - | (g.3280.peg.2156 or g.3280.peg.1556) or (g.3280.peg.1405 or g.3280.peg.1028) | -